blankName (QuantitativeBiology/ai-hackathon-humangem): Chondroitin sulfate degradation
Organism: Homo sapiens
44 reactions and 17 genes.

1. MAR07501
   chondroitin sulfate A (GalNAc4S-GlcA) proteoglycan + H2O → [protein]-L-serine + chondroitin sulfate A (GalNAc4S-GlcA), free chain  (lysosome)

2. MAR07502, EC 3.1.6.12
   chondroitin sulfate A (GalNAc4S-GlcA), free chain + H2O → chondroitin sulfate A (GalNAc4S-GlcA), degradation product 1 + H+ + sulfate  (lysosome)
   Genes: ARSB

3. MAR07504, EC 3.2.1.52
   chondroitin sulfate A (GalNAc4S-GlcA), degradation product 1 + H2O → chondroitin sulfate A (GalNAc4S-GlcA), degradation product 2 + N-acetylgalactosamine  (lysosome)
   Genes: HEXB or HEXD or HEXA

4. MAR07505, EC 3.2.1.31
   chondroitin sulfate A (GalNAc4S-GlcA), degradation product 2 + H2O → chondroitin sulfate A (GalNAc4S-GlcA), degradation product 3 + glucuronate  (lysosome)
   Genes: KL or GUSB

5. MAR07506, EC 3.1.6.12
   chondroitin sulfate A (GalNAc4S-GlcA), degradation product 3 + H2O → chondroitin sulfate A (GalNAc4S-GlcA), degradation product 4 + H+ + sulfate  (lysosome)
   Genes: ARSB

6. MAR07507, EC 3.2.1.35, 3.2.1.52
   chondroitin sulfate A (GalNAc4S-GlcA), degradation product 4 + H2O → chondroitin sulfate A (GalNAc4S-GlcA), degradation product 5 + N-acetylgalactosamine  (lysosome)
   Genes: HEXB or HYAL2 or HYAL4 or SPAM1 or HYAL1 or HEXD or HYAL3 or HEXA

7. MAR07508
   chondroitin sulfate A (GalNAc4S-GlcA), degradation product 5 + 4 H2O → D-xylose + 2 galactose + glucuronate + H+ + sulfate  (lysosome)

8. MAR07503, EC 3.2.1.35, 3.2.1.52
   chondroitin sulfate A (GalNAc4S-GlcA), free chain + 2 H2O → chondroitin sulfate A (GalNAc4S-GlcA), degradation product 2 + H+ + N-acetylgalactosamine + sulfate  (lysosome)
   Genes: HEXB or HYAL2 or HYAL4 or SPAM1 or HYAL1 or HEXD or HYAL3 or HEXA

9. MAR07513
   chondroitin sulfate B - dermatan sulfate (IdoA2S-GalNAc4S) proteoglycan + H2O → [protein]-L-serine + chondroitin sulfate B - dermatan sulfate (IdoA2S-GalNAc4S), free chain  (lysosome)

10. MAR07514, EC 3.1.6.12
   chondroitin sulfate B - dermatan sulfate (IdoA2S-GalNAc4S), free chain + H2O → chondroitin sulfate B - dermatan sulfate (IdoA2S-GalNAc4S), degradation product 1 + H+ + sulfate  (lysosome)
   Genes: ARSB

11. MAR07516, EC 3.2.1.52
   chondroitin sulfate B - dermatan sulfate (IdoA2S-GalNAc4S), degradation product 1 + H2O → chondroitin sulfate B - dermatan sulfate (IdoA2S-GalNAc4S), degradation product 2 + N-acetylgalactosamine  (lysosome)
   Genes: HEXB or HEXD or HEXA

12. MAR07517, EC 3.1.6.13
   chondroitin sulfate B - dermatan sulfate (IdoA2S-GalNAc4S), degradation product 2 + H2O → chondroitin sulfate B - dermatan sulfate (IdoA2S-GalNAc4S), degradation product 3 + H+ + sulfate  (lysosome)
   Genes: IDS

13. MAR07518, EC 3.2.1.76
   chondroitin sulfate B - dermatan sulfate (IdoA2S-GalNAc4S), degradation product 3 + H2O → chondroitin sulfate A (GalNAc4S-GlcA), degradation product 3 + L-iduronic acid  (lysosome)
   Genes: IDUA

14. MAR07515, EC 3.2.1.35, 3.2.1.52
   chondroitin sulfate B - dermatan sulfate (IdoA2S-GalNAc4S), free chain + 2 H2O → chondroitin sulfate B - dermatan sulfate (IdoA2S-GalNAc4S), degradation product 2 + H+ + N-acetylgalactosamine + sulfate  (lysosome)
   Genes: HEXB or HYAL2 or HYAL4 or SPAM1 or HYAL1 or HEXD or HYAL3 or HEXA

15. MAR07525
   chondroitin sulfate C (GalNAc6S-GlcA) proteoglycan + H2O → [protein]-L-serine + chondroitin sulfate C (GalNAc6S-GlcA), free chain  (lysosome)

16. MAR07526, EC 3.1.6.4, 3.2.1.18, 3.2.1.23, 3.4.16.5
   chondroitin sulfate C (GalNAc6S-GlcA), free chain + H2O → chondroitin sulfate C (GalNAc6S-GlcA), degradation product 1 + H+ + sulfate  (lysosome)
   Genes: CTSA and GALNS and GLB1 and NEU1

17. MAR07528, EC 3.2.1.52
   chondroitin sulfate C (GalNAc6S-GlcA), degradation product 1 + H2O → chondroitin sulfate C (GalNAc6S-GlcA), degradation product 2 + N-acetylgalactosamine  (lysosome)
   Genes: HEXB or HEXD or HEXA

18. MAR07529, EC 3.2.1.31
   chondroitin sulfate C (GalNAc6S-GlcA), degradation product 2 + H2O → chondroitin sulfate C (GalNAc6S-GlcA), degradation product 3 + glucuronate  (lysosome)
   Genes: KL or GUSB

19. MAR07530, EC 3.1.6.4, 3.2.1.18, 3.2.1.23, 3.4.16.5
   chondroitin sulfate C (GalNAc6S-GlcA), degradation product 3 + H2O → chondroitin sulfate C (GalNAc6S-GlcA), degradation product 4 + H+ + sulfate  (lysosome)
   Genes: CTSA and GALNS and GLB1 and NEU1

20. MAR07532, EC 3.2.1.52
   chondroitin sulfate C (GalNAc6S-GlcA), degradation product 4 + H2O → chondroitin sulfate C (GalNAc6S-GlcA), degradation product 5 + N-acetylgalactosamine  (lysosome)
   Genes: HEXB or HEXD or HEXA

21. MAR07533
   chondroitin sulfate C (GalNAc6S-GlcA), degradation product 5 + 4 H2O → D-xylose + 2 galactose + glucuronate + H+ + sulfate  (lysosome)

22. MAR07531, EC 3.2.1.52
   chondroitin sulfate C (GalNAc6S-GlcA), degradation product 3 + 2 H2O → chondroitin sulfate C (GalNAc6S-GlcA), degradation product 5 + H+ + N-acetylgalactosamine + sulfate  (lysosome)
   Genes: HEXB or HEXD or HEXA

23. MAR07527, EC 3.2.1.52
   chondroitin sulfate C (GalNAc6S-GlcA), free chain + 2 H2O → chondroitin sulfate C (GalNAc6S-GlcA), degradation product 2 + H+ + N-acetylgalactosamine + sulfate  (lysosome)
   Genes: HEXB or HEXD or HEXA

24. MAR07541
   chondroitin sulfate D (GlcNAc6S-GlcA2S) proteoglycan + H2O → [protein]-L-serine + chondroitin sulfate D (GlcNAc6S-GlcA2S), free chain  (lysosome)

25. MAR07542, EC 3.1.6.4, 3.2.1.18, 3.2.1.23, 3.4.16.5
   chondroitin sulfate D (GlcNAc6S-GlcA2S), free chain + H2O → chondroitin sulfate D (GlcNAc6S-GlcA2S), degradation product 1 + H+ + sulfate  (lysosome)
   Genes: CTSA and GALNS and GLB1 and NEU1

26. MAR07544, EC 3.2.1.52
   chondroitin sulfate D (GlcNAc6S-GlcA2S), degradation product 1 + H2O → chondroitin sulfate D (GlcNAc6S-GlcA2S), degradation product 2 + N-acetylgalactosamine  (lysosome)
   Genes: HEXB or HEXD or HEXA

27. MAR07545
   chondroitin sulfate D (GlcNAc6S-GlcA2S), degradation product 2 + H2O → chondroitin sulfate D (GlcNAc6S-GlcA2S), degradation product 3 + H+ + sulfate  (lysosome)

28. MAR07546, EC 3.2.1.31
   chondroitin sulfate D (GlcNAc6S-GlcA2S), degradation product 3 + H2O → chondroitin sulfate D (GlcNAc6S-GlcA2S), degradation product 4 + glucuronate  (lysosome)
   Genes: KL or GUSB

29. MAR07547, EC 3.1.6.4, 3.2.1.18, 3.2.1.23, 3.4.16.5
   chondroitin sulfate D (GlcNAc6S-GlcA2S), degradation product 4 + H2O → chondroitin sulfate D (GlcNAc6S-GlcA2S), degradation product 5 + H+ + sulfate  (lysosome)
   Genes: CTSA and GALNS and GLB1 and NEU1

30. MAR07549, EC 3.2.1.52
   chondroitin sulfate D (GlcNAc6S-GlcA2S), degradation product 5 + H2O → chondroitin sulfate D (GlcNAc6S-GlcA2S), degradation product 6 + N-acetylgalactosamine  (lysosome)
   Genes: HEXB or HEXD or HEXA

31. MAR07550
   chondroitin sulfate D (GlcNAc6S-GlcA2S), degradation product 6 + H2O → chondroitin sulfate C (GalNAc6S-GlcA), degradation product 5 + H+ + sulfate  (lysosome)

32. MAR07548, EC 3.2.1.52
   chondroitin sulfate D (GlcNAc6S-GlcA2S), degradation product 4 + 2 H2O → chondroitin sulfate D (GlcNAc6S-GlcA2S), degradation product 6 + H+ + N-acetylgalactosamine + sulfate  (lysosome)
   Genes: HEXB or HEXD or HEXA

33. MAR07543, EC 3.2.1.52
   chondroitin sulfate D (GlcNAc6S-GlcA2S), free chain + 2 H2O → chondroitin sulfate D (GlcNAc6S-GlcA2S), degradation product 2 + H+ + N-acetylgalactosamine + sulfate  (lysosome)
   Genes: HEXB or HEXD or HEXA

34. MAR07557
   chondroitin sulfate E (GalNAc4,6diS-GlcA) proteoglycan + H2O → [protein]-L-serine + chondroitin sulfate E (GalNAc4,6diS-GlcA), free chain  (lysosome)

35. MAR07558, EC 3.1.6.12
   chondroitin sulfate E (GalNAc4,6diS-GlcA), free chain + H2O → chondroitin sulfate E (GalNAc4,6diS-GlcA), degradation product 1 + H+ + sulfate  (lysosome)
   Genes: ARSB

36. MAR07560, EC 3.1.6.4, 3.2.1.18, 3.2.1.23, 3.4.16.5
   chondroitin sulfate E (GalNAc4,6diS-GlcA), degradation product 1 + H2O → chondroitin sulfate E (GalNAc4,6diS-GlcA), degradation product 2 + H+ + sulfate  (lysosome)
   Genes: CTSA and GALNS and GLB1 and NEU1

37. MAR07561, EC 3.2.1.52
   chondroitin sulfate E (GalNAc4,6diS-GlcA), degradation product 2 + H2O → chondroitin sulfate E (GalNAc4,6diS-GlcA), degradation product 3 + N-acetylgalactosamine  (lysosome)
   Genes: HEXB or HEXD or HEXA

38. MAR07562, EC 3.2.1.31
   chondroitin sulfate E (GalNAc4,6diS-GlcA), degradation product 3 + H2O → chondroitin sulfate E (GalNAc4,6diS-GlcA), degradation product 4 + glucuronate  (lysosome)
   Genes: KL or GUSB

39. MAR07563, EC 3.2.1.52
   chondroitin sulfate E (GalNAc4,6diS-GlcA), degradation product 4 + 3 H2O → chondroitin sulfate E (GalNAc4,6diS-GlcA), degradation product 7 + 2 H+ + N-acetylgalactosamine + 2 sulfate  (lysosome)
   Genes: HEXB or HEXD or HEXA

40. MAR07567
   chondroitin sulfate E (GalNAc4,6diS-GlcA), degradation product 7 + 5 H2O → D-xylose + 2 galactose + glucuronate + 2 H+ + 2 sulfate  (lysosome)

41. MAR07564, EC 3.1.6.12
   chondroitin sulfate E (GalNAc4,6diS-GlcA), degradation product 4 + H2O → chondroitin sulfate E (GalNAc4,6diS-GlcA), degradation product 5 + H+ + sulfate  (lysosome)
   Genes: ARSB

42. MAR07565, EC 3.4.16.5, 3.2.1.35, 3.1.6.4, 3.2.1.23
   chondroitin sulfate E (GalNAc4,6diS-GlcA), degradation product 5 + H2O → chondroitin sulfate E (GalNAc4,6diS-GlcA), degradation product 6 + H+ + sulfate  (lysosome)
   Genes: CTSA or HYAL2 or HYAL4 or SPAM1 or HYAL1 or GALNS or GLB1 or HYAL3

43. MAR07566, EC 3.2.1.52
   chondroitin sulfate E (GalNAc4,6diS-GlcA), degradation product 6 + H2O → chondroitin sulfate E (GalNAc4,6diS-GlcA), degradation product 7 + N-acetylgalactosamine  (lysosome)
   Genes: HEXB or HEXD or HEXA

44. MAR07559, EC 3.2.1.35, 3.2.1.52
   chondroitin sulfate E (GalNAc4,6diS-GlcA), free chain + 3 H2O → chondroitin sulfate E (GalNAc4,6diS-GlcA), degradation product 3 + 2 H+ + N-acetylgalactosamine + 2 sulfate  (lysosome)
   Genes: HEXB or HYAL2 or HYAL4 or SPAM1 or HYAL1 or HEXD or HYAL3 or HEXA

Genes: ARSB, HEXB, HYAL2, HYAL4, SPAM1, HYAL1, HEXD, HYAL3, HEXA, KL, GUSB, IDS, IDUA, CTSA, GALNS, GLB1, NEU1